One subsystem of Klebsiella pneumoniae MGH 78578 (ModelSEED/ProjectNotebooks), a genome-scale metabolic model of Klebsiella pneumoniae subsp. pneumoniae MGH 78578: 15 reactions and 16 genes.
The model file names no subsystems; reactions are grouped by the subsystem or pathway that their identifiers have in BiGG, VMH, KEGG or MetaCyc, so a group may be only a fragment of its pathway.

- ATP + NAD <=> NADP + ADP in the cytosol. ATP:NAD+ 2'-phosphotransferase (EC 2.7.1.23), encoded by peg_2942.
- NAD + NADPH <=> NADP + NADH in the cytosol. NADPH:NAD+ oxidoreductase (B-specific) (EC 1.6.1.1, 1.6.1.2, 1.6.1.3), encoded by peg_1532 or peg_4294 or peg_1533.
- O2 + L-Aspartate => H2O2 + Iminoaspartate + H+ in the cytosol. L-aspartate oxidase (EC 1.4.3.16), encoded by peg_2907.
- Iminoaspartate + Glycerone-phosphate => Quinolinate + Phosphate + H+ + 2 H2O in the cytosol. quinolinate synthase (EC 2.5.1.72), encoded by peg_763.
- Quinolinate + PRPP + 2 H+ => PPi + Nicotinate ribonucleotide + CO2 in the cytosol. Nicotinate-nucleotide:pyrophosphate phosphoribosyltransferase (EC 2.4.2.19), encoded by peg_112.
- PPi + Nicotinate ribonucleotide <=> Niacin + PRPP + H+ in the cytosol. Nicotinate D-ribonucleotide:pyrophosphate phosphoribosyltransferase (EC 2.4.2.11), encoded by peg_985.
- Nicotinate D-ribonucleoside + Phosphate <=> Ribose 1-phosphate + Niacin in the cytosol. Nicotinate D-ribonucleoside:orthophosphate ribosyltransferase (EC 2.4.2.1), encoded by peg_4852.
- N-Ribosylnicotinamide + Phosphate <=> Nicotinamide + Ribose 1-phosphate in the cytosol. N-Ribosylnicotinamide:orthophosphate ribosyltransferase (EC 2.4.2.1), encoded by peg_4852.
- Nicotinamide + H2O => NH3 + Niacin in the cytosol. Nicotinamide amidohydrolase (EC 3.5.1.19, 3.5.1.4), encoded by peg_1221.
- ATP + Nicotinate ribonucleotide <=> PPi + Deamido-NAD in the cytosol. ATP:nicotinamide-nucleotide adenylyltransferase (EC 2.7.7.1, 2.7.7.18), encoded by peg_692.
- ATP + NH3 + Deamido-NAD => PPi + NAD + AMP in the cytosol. Deamino-NAD+:ammonia ligase (AMP-forming) (EC 6.3.1.5, 6.3.5.1), encoded by peg_1247.
- Nicotinate ribonucleotide + H2O => Nicotinate D-ribonucleoside + Phosphate + H+ in the cytosol. Nicotinate D-ribonucleotide phosphohydrolase (EC 3.1.3.5), encoded by peg_4278 or peg_467.
- ATP + Nicotinamide ribonucleotide <=> PPi + NAD in the cytosol. ATP:nicotinamide-nucleotide adenylyltransferase (EC 2.7.7.1, 2.7.7.18), encoded by peg_692 or peg_4857.
- Nicotinamide ribonucleotide + H2O => N-Ribosylnicotinamide + Phosphate + H+ in the cytosol. Nicotinamide ribonucleotide phosphohydrolase (EC 3.1.3.5), encoded by peg_4278 or peg_4460 or peg_467.
- ATP + N-Ribosylnicotinamide <=> ADP + Nicotinamide ribonucleotide in the cytosol. ATP:N-ribosylnicotinamide 5'-phosphotransferase (EC 2.7.1.22), encoded by peg_4857.

Subsystem: Nicotinate and nicotinamide metabolism